Glycolysis / Gluconeogenesis in Gardnerella pickettii JCP7659
Subsystem of 1261059.4 (emmamglass/Gardnerella_Pangenome), a genome-scale metabolic model of Gardnerella pickettii JCP7659. It holds 19 reactions and 25 genes.
The model file names no subsystems; reactions are grouped by the subsystem or pathway that their identifiers have in BiGG, VMH, KEGG or MetaCyc, so a group may be only a fragment of its pathway.
Gene identifiers with a prefix, such as gvg:HMPREF0421_20527, appear to be sequence matches in KEGG and can belong to other species.

reaction | equation | compartment | EC | gene rule | PMID
rxn34240_c: (S)-Lactate:NAD+ oxidoreductase | L-Lactate + NAD ⇌ NADH + Pyruvate + H+ | cytosol | 1.1.1.27 | gvg:HMPREF0421_20527 or gva:HMPREF0424_0663 | -
rxn31361_c: pyruvate dehydrogenase E1 component alpha subunit | Pyruvate + TPP + H+ → CO2 + 2-Hydroxyethyl-ThPP | cytosol | 1.2.4.1, 2.2.1.6, 4.1.1.1 | gvg:HMPREF0421_20896 | -
rxn35242_c: ATP:pyruvate 2-O-phosphotransferase | ADP + Phosphoenolpyruvate + H+ ⇌ ATP + Pyruvate | cytosol | 2.7.1.40 | gvh:HMPREF9231_0596 | -
rxn35234_c: 2-Phospho-D-glycerate 2,3-phosphomutase | 3-Phosphoglycerate ⇌ 2-Phospho-D-glycerate | cytosol | 5.4.2.1, 5.4.2.11, 5.4.2.12 | gvg:HMPREF0421_20538 or mib:UY43_C0001G0586 or bths:CNY62_11350 or agf:ET445_09960 or bcho:BcFMB_06125 | -
rxn37953_c: 14-3-2-protein | 2-Phospho-D-glycerate ⇌ H2O + Phosphoenolpyruvate | cytosol | 4.2.1.11 | gvg:HMPREF0421_20718 | -
rxn33404_c: Glucokinase | beta-D-Glucose + ATP ⇌ beta-D-Glucose 6-phosphate + ADP + H+ | cytosol | 2.7.1.1, 2.7.1.2 | gvg:HMPREF0421_20174 or pmo:Pmob_0855 or gvg:HMPREF0421_20897 | -
rxn34220_c: Glucose-6-Phosphate Isomerase | D-glucose-6-phosphate ⇌ beta-D-Glucose 6-phosphate | cytosol | 5.1.3.15, 5.3.1.9 | gvh:HMPREF9231_0314 | -
rxn33486_c: Glucose-6-Phosphate Isomerase | beta-D-Glucose 6-phosphate ⇌ D-fructose-6-phosphate | cytosol | 5.3.1.9 | gvh:HMPREF9231_0314 | -
rxn38257_c: 3-PGK | ATP + 3-Phosphoglycerate ⇌ 1,3-Bisphospho-D-glycerate + ADP | cytosol | 2.7.2.3 | gvg:HMPREF0421_20767 or dsd:GD606_04755 | -
rxn38113_c: 3-phosphoglyceraldehyde dehydrogenase | NAD + Phosphate + Glyceraldehyde3-phosphate ⇌ NADH + H+ + 1,3-Bisphospho-D-glycerate | cytosol | 1.2.1.12, 1.2.1.59 | gvg:HMPREF0421_21168 | -
rxn38034_c: ALCOHOL-DEHYDROG-RXN | Ethanol + NAD ⇌ Acetaldehyde + NADH + H+ | cytosol | 1.1.1.1, 1.1.1.71 | gvg:HMPREF0421_20841 or gvh:HMPREF9231_0240 | -
rxn33867_c: Phosphoglucomutase | Glucose-1-phosphate ⇌ D-glucose-6-phosphate | cytosol | 5.4.2.2, 5.4.2.5 | stur:STURON_00823 or gva:HMPREF0424_0298 | -
rxn15095_c: Alpha-D-Glucose-1-Phosphate Phosphohydrolase | H2O + Glucose-1-phosphate → Phosphate + ALPHA-D-GLUCOSE | cytosol | 3.1.3.10 | gvh:HMPREF9231_1023 | -
rxn38359_c: ATP:alpha-D-glucose 6-phosphotransferase | ALPHA-D-GLUCOSE + ATP ⇌ 6-O-phosphonato-alpha-D-glucopyranose + ADP + H+ | cytosol | 2.7.1.1, 2.7.1.2 | gvg:HMPREF0421_20174 or pmo:Pmob_0855 or gvg:HMPREF0421_20897 | -
rxn38399_c: RXN-6182 | 6-O-phosphonato-alpha-D-glucopyranose ⇌ 6-O-phosphonato-beta-D-fructofuranose | cytosol | 5.3.1.9 | gvh:HMPREF9231_0314 | -
rxn15314_c: Polyphosphate:D-glucose 6-phosphotransferase | ALPHA-D-GLUCOSE → 6-O-phosphonato-alpha-D-glucopyranose | cytosol | 2.7.1.63 | gvg:HMPREF0421_20797 | -
rxn06120_c: Polyphosphate:D-glucose 6-phosphotransferase | beta-D-Glucose → beta-D-Glucose 6-phosphate | cytosol | 2.7.1.63 | gvg:HMPREF0421_20797 | -
rxn38097_c: 1,6-Diphosphofructose aldolase | 1,6-di-O-phosphonato-beta-D-fructofuranose ⇌ Glycerone-phosphate + Glyceraldehyde3-phosphate | cytosol | 4.1.2.13 | gvg:HMPREF0421_20056 | -
rxn33035_c: Triosephosphate Isomerase | Glyceraldehyde3-phosphate ⇌ Glycerone-phosphate | cytosol | 5.3.1.1 | gvg:HMPREF0421_20768 | -